Triacylglycerol Metabolism TG(14:1(9Z)/14:1(9Z)/18:0) (SMP0006878, PW007736)

Organism: Saccharomyces cerevisiae
Category: Metabolite Pathway / Metabolic

Steps:
1. long-chain fatty acyl-CoA + Glycerol 3-phosphate => Coenzyme A + LPA(14:1(9Z)/0:0); enzyme: glycerol-3-phosphate O-acyltransferase / dihydroxyacetone phosphate acyltransferase (GPT2); EC 2.3.1.15,2.3.1.42
2. long-chain fatty acyl-CoA + LPA(14:1(9Z)/0:0) => Coenzyme A + PA(14:1(9Z)/18:0); enzyme: oleoyl-CoA: lysophosphatidate acyltransferase (LOA1, ALE1, TGL4, SLC1, TGL5); EC 2.3.1.23,2.3.1.51
3. Water + PA(14:1(9Z)/18:0) => DG(14:1(9Z)/18:0/0:0) + Phosphate; enzyme: Phosphatidic acid phosphohydrolase 1 (PAH1); EC 3.1.3.4
4. long-chain fatty acyl-CoA + DG(14:1(9Z)/18:0/0:0) => Coenzyme A + TG(14:1(9Z)/14:1(9Z)/18:0); enzyme: Diacylglycerol O-acyltransferase 1 (DGA1); EC 2.3.1.20,2.3.1.22
5. Water + TG(14:1(9Z)/14:1(9Z)/18:0) => Hydrogen Ion + DG(14:1(9Z)/18:0/0:0) + Fatty Acid; enzyme: triacylglycerol lipase complex (TGL3, TGL4, TGL5, TGL1, TGL2); EC 3.1.1.13
6. Cytidine triphosphate + DG(14:1(9Z)/18:0/0:0) => CDP + Hydrogen Ion + PA(14:1(9Z)/18:0); enzyme: CTP-dependent diacylglycerol kinase 1 (DGK1); EC 2.7.1.174
7. Water + DG(14:1(9Z)/18:0/0:0) => Palmitic acid + MG(14:1(9Z)/0:0/0:0) + Hydrogen Ion; enzyme: Lipase 3 (TGL3); EC 3.1.1.3
8. MG(14:1(9Z)/0:0/0:0) + DG(14:1(9Z)/18:0/0:0) => TG(14:1(9Z)/14:1(9Z)/18:0)
9. Water + MG(14:1(9Z)/0:0/0:0) => Glycerol + Palmitic acid + Hydrogen Ion; enzyme: Monoglyceride lipase (YJU3); EC 3.1.1.23
10. long-chain fatty acyl-CoA + Glycerol 3-phosphate => Coenzyme A + LPA(14:1(9Z)/0:0); enzyme: Glycerol-3-phosphate O-acyltransferase (GPT2, SCT1); EC 2.3.1.15,2.3.1.42

Proteins:
Lipase 3 (TGL3, P40308); Lipase 2 (TGL2, P54857); Lipase 5 (TGL5, Q12043); Lipase 4 (TGL4, P36165); Diacylglycerol O-acyltransferase 1 (DGA1, Q08650); Sterol esterase TGL1 (TGL1, P34163); Monoglyceride lipase (YJU3, P28321); Glycerol-3-phosphate O-acyltransferase 2 (GPT2, P36148); Glycerol-3-phosphate O-acyltransferase 1 (SCT1, P32784); acyl-CoA:lyso-phospholipid acyltransferase (ALE1, Q08548); Probable 1-acyl-sn-glycerol-3-phosphate acyltransferase (SLC1, P33333); Lysophosphatidic acid:oleoyl-CoA acyltransferase 1 (LOA1, Q06508); glycerol-3-phosphate O-acyltransferase / dihydroxyacetone phosphate acyltransferase (GPT2, P36148); CTP-dependent diacylglycerol kinase 1 (DGK1, Q12382); Phosphatidic acid phosphohydrolase 1 (PAH1, P32567)

Metabolites:
CDP; Coenzyme A; Cytidine triphosphate; DG(14:1(9Z)/18:0/0:0); Fatty Acid; Glycerol; Glycerol 3-phosphate; Hydrogen Ion; LPA(14:1(9Z)/0:0); MG(14:1(9Z)/0:0/0:0); PA(14:1(9Z)/18:0); Palmitic acid; Phosphate; TG(14:1(9Z)/14:1(9Z)/18:0); Water; long-chain fatty acyl-CoA

Summary:
A triglyceride (TG, triacylglycerol, TAG, or triacylglyceride) is an ester derived from glycerol and three fatty acids. The biosynthesis of triacylglycerol is localized to the endoplasmic reticulum membrane and starts with glycerol 3-phosphate reacting with acyl-CoA through a glycerol-3-phosphate O-acyltransferase resulting in the release of lysophosphatidic acid (LPA). This, in turn, reacts with an acyl-CoA through a lipase complex resulting in the release of CoA and phosphatidic acid. Phosphatidic acid reacts with water through a phosphatidic acid phosphohydrolase 1 resulting in the release of a phosphate and a diacylglycerol. This reaction can be reversed through a CTP-dependent diacylglycerol kinase. The diacylglycerol reacts in the endoplasmic reticulum with an acyl-CoA through a diacylglycerol O-acyltransferase resulting in the release of coenzyme A and a triacylglycerol. Triacylglycerol metabolism begins with a reaction with water through lipase resulting in the release of a fatty acid, hydrogen ion, and a diacylglycerol. Diacylglycerol then reacts with a lipase 3 resulting in the release of a fatty acid and a monoacylglycerol. Monoacylglycerol reacts with monoglyceride lipase resulting in the release of a fatty acid in glycerol.

References:
PMID 10515935, PMID 16916618, PMID 16267052, PMID 22345606, PMID 11544256, PMID 8196765, PMID 24374639, PMID 7608137, PMID 1332308, PMID 9169874, PMID 8972579, PMID 8203164, PMID 8408076, PMID 9169867